Glyoxylate and dicarboxylate metabolism in an organism or community that the file does not name
Subsystem of P3_C2 (Mvgnu/glyclact), a genome-scale metabolic model of an organism or community that the file does not name. It holds 5 reactions and 7 genes.
The model file names no subsystems; reactions are grouped by the subsystem or pathway that their identifiers have in BiGG, VMH, KEGG or MetaCyc, so a group may be only a fragment of its pathway.

1. 2-dehydro-3-deoxy-phosphogluconate aldolase (DDPGA), EC 4.1.3.16, 4.1.3.42
   4 Hydroxy 2 oxoglutarate <=> Glyoxylate + Pyruvate  (cytosol)
   Genes: JDLLKACB_00988 or JDLLKACB_03462

2. Glyoxylate oxidase (GLXO1)
   Glyoxylate + H2O + NAD+ => 2 H+ + NADH + Oxalate  (cytosol)
   Genes: JDLLKACB_01351 or JDLLKACB_02849

3. Glycolate oxidase (GLYCTO1), EC 1.1.3.15
   Glycolate + O2 => Glyoxylate + Hydrogen peroxide  (cytosol)
   Genes: JDLLKACB_01806 or JDLLKACB_02501

4. (3R)-3-Hydroxybutanoyl-CoA hydro-lyase (HBCHLR), EC 4.2.1.55
   (R)-3-Hydroxybutyryl-CoA <=> Crotonoyl-CoA + H2O  (cytosol)
   Genes: JDLLKACB_00503

5. Tartronate semialdehyde reductase (NADP) (TRSARyr)
   2-Hydroxy-3-oxopropanoate + H+ + NADPH => (R)-Glycerate + NADP+  (cytosol)